Transport in an organism or community that the file does not name
Subsystem of iZ_1308 (pascalaldo/bigg_models_data), a genome-scale metabolic model of an organism or community that the file does not name. It holds 26 reactions and 14 genes.

1. Octadecenoate transport via proton symport (OCDCEAt2pp)
   octadecenoate (n-C18:1) [periplasm] + H+ [periplasm] → octadecenoate (n-C18:1) [cytosol] + H+ [cytosol]
   Genes: Z3610

2. betaine (glycine betaine) transport in/out via proton symport (GLYBt6pp)
   H+ [periplasm] + Glycine betaine [periplasm] ⇌ Glycine betaine [cytosol] + H+ [cytosol]
   Genes: Z5713

3. Hexadecanoate transport via proton symport (HDCAt2pp)
   H+ [periplasm] + Hexadecanoate (n-C16:0) [periplasm] → Hexadecanoate (n-C16:0) [cytosol] + H+ [cytosol]
   Genes: Z3608

4. 1-deoxy-d-xyluose transport (DXYLUDtex)
   1-deoxy-D-xylulose [extracellular space] ⇌ 1-deoxy-D-xylulose [periplasm]
   Genes: Z0302 or Z2333 or Z3473

5. Chitobiose transport via PTS (CHITOBpts)
   Chitobiose [periplasm] + Phosphoenolpyruvate [cytosol] → chitobiose-6-phosphate [cytosol] + Pyruvate [cytosol]
   Genes: Z2766 and Z2768 and Z2767 and Z3681 and Z3682 Closed in the default model.

6. Nicotinamide riboside transport (RNAMtpp)
   N-Ribosylnicotinamide [periplasm] → N-Ribosylnicotinamide [cytosol]
   Genes: Z0920

7. Octadecanoate transport via proton symport (OCDCAt2pp)
   H+ [periplasm] + octadecanoate (n-C18:0) [periplasm] → H+ [cytosol] + octadecanoate (n-C18:0) [cytosol]
   Genes: Z3610

8. L-gulonate transport (GULNLtex)
   L-gulonate [extracellular space] ⇌ L-gulonate [periplasm]
   Genes: Z0302 or Z2333 or Z3473

9. Tetradecanoate transport via proton symport (TTDCAt2pp)
   H+ [periplasm] + tetradecanoate (n-C14:0) [periplasm] → tetradecanoate (n-C14:0) [cytosol] + H+ [cytosol]
   Genes: Z3611

10. Dodecanoate transport via proton symport (DDCAt2pp)
   H+ [periplasm] + Dodecanoate (n-C12:0) [periplasm] → Dodecanoate (n-C12:0) [cytosol] + H+ [cytosol]
   Genes: Z3611

11. myo-inositol transport (INOSTtpp)
   H+ [periplasm] + myo-Inositol [periplasm] → H+ [cytosol] + myo-Inositol [cytosol]

12. inositol transport in via proton symport (INSTt2r)
   H+ [extracellular space] + myo-Inositol [extracellular space] ⇌ H+ [cytosol] + myo-Inositol [cytosol]

13. tricarballylate transport into periplasm (TCBt2ex)
   tricarballylate [extracellular space] → tricarballylate [periplasm]

14. L-leucine transport in via sodium symport (LEUt4rpp)
   L-Leucine [periplasm] + Sodium [periplasm] ⇌ L-Leucine [cytosol] + Sodium [cytosol]
   Genes: Z0499

15. 4-hydroxy-L-threonine transport (4HTHRtex)
   4-Hydroxy-L-threonine [extracellular space] ⇌ 4-Hydroxy-L-threonine [periplasm]
   Genes: Z0302 or Z2333 or Z3473

16. Butyrate transport via proton symport; reversible (periplasm) (BUTt2rpp)
   H+ [periplasm] + Butyrate (n-C4:0) [periplasm] ⇌ Butyrate (n-C4:0) [cytosol] + H+ [cytosol]

17. 2-O-alpha-mannosyl-D-glycerate transport via PEP:Pyr PTS (periplasm) (MANGLYCptspp)
   Phosphoenolpyruvate [cytosol] + 2(alpha-D-Mannosyl)-D-glycerate [periplasm] → 2(alpha-D-Mannosyl-6-phosphate)-D-glycerate [cytosol] + Pyruvate [cytosol]

18. L-idonate transport via proton symport; reversible (periplasm) (IDONt2rpp), EC 3.6.3
   H+ [periplasm] + L-Idonate [periplasm] ⇌ L-Idonate [cytosol] + H+ [cytosol]

19. 5-Dehydro-D-gluconate transport via proton symport; reversible (periplasm) (5DGLCNt2rpp)
   H+ [periplasm] + 5-Dehydro-D-gluconate [periplasm] ⇌ H+ [cytosol] + 5-Dehydro-D-gluconate [cytosol]

20. L-xylulose transport in via proton symport (periplasm) (XYLUt2pp)
   H+ [periplasm] + L-Xylulose [periplasm] → L-Xylulose [cytosol] + H+ [cytosol]

21. D-allose transport via ABC system (periplasm) (ALLabcpp)
   H2O [cytosol] + D-Allose [periplasm] + ATP [cytosol] → H+ [cytosol] + D-Allose [cytosol] + Phosphate [cytosol] + ADP [cytosol]

22. Xanthosine transport via proton symport (periplasm) (XTSNt2rpp)
   H+ [periplasm] + Xanthosine [periplasm] ⇌ Xanthosine [cytosol] + H+ [cytosol]

23. uridine transport in via proton symport; reversible (periplasm) (URIt2rpp)
   Uridine [periplasm] + H+ [periplasm] ⇌ Uridine [cytosol] + H+ [cytosol]

24. S-methylmethionine permease (periplasm) (MMETt2pp)
   H+ [periplasm] + S-Methyl-L-methionine [periplasm] → H+ [cytosol] + S-Methyl-L-methionine [cytosol]

25. acetoacetate transport via proton symport  (periplasm) (ACACt2pp)
   Acetoacetate [periplasm] + H+ [periplasm] ⇌ Acetoacetate [cytosol] + H+ [cytosol]

26. cytidine transport in via proton symport; reversible (periplasm) (CYTDt2rpp)
   H+ [periplasm] + Cytidine [periplasm] ⇌ Cytidine [cytosol] + H+ [cytosol]

Genes: Z3610, Z5713, Z3608, Z0302, Z2333, Z3473, Z2766, Z2768, Z2767, Z3681, Z3682, Z0920, Z3611, Z0499